Path2Models BMID000000141093: Biosynthesis of unsaturated fatty acids
Organism: Amycolatopsis mediterranei (strain U-32)
14 reactions and 45 genes.
The model assigns no subsystems; reactions are grouped by the KEGG pathway of their KEGG reaction, so a group may be only a fragment of its pathway. Arrows are two-way because the pipeline did not curate directions.

reaction | equation | compartment | EC | gene rule | PMID
MNXR59480_i: Acyl-[acyl-carrier-protein],hydrogen-donor:oxygen oxidoreductase | Oleoyl-[acyl-carrier protein] + 2 H2O + an oxidized electron acceptor <=> Octadecanoyl-[acyl-carrier protein] + AH2 + dioxygen | intracellular | 1.14.19.2 | AMED_4117 or AMED_2823 or AMED_4516 or AMED_5583 or AMED_5584 or AMED_8232 | -
MNXR1839_i: R07765 | H(+) + NADH(2-) + (2E)-Octadecenoyl-[acp] <=> Octadecanoyl-[acyl-carrier protein] + NAD(+) | intracellular | 1.3.1.93 | AMED_4940 | -
MNXR14994_i: steroyl-CoA,hydrogen-donor:oxygen oxidoreductase | 2 H(+) + 2 ferrocytochrome b5 + stearoyl-CoA(4-) + dioxygen <=> 2 ferricytochrome b5 + 2 H2O + oleoyl-CoA(4-) | intracellular | 1.14.19.1 | AMED_2823 or AMED_4117 or AMED_4516 or AMED_5583 or AMED_5584 or AMED_8232 or MetaCyc_GCZN_2090_MONOMER or MetaCyc_GCZN_2818_MONOMER or MetaCyc_GCZN_4097_MONOMER or MetaCyc_GCZN_4489_MONOMER or MetaCyc_GCZN_5546_MONOMER or MetaCyc_GCZN_5547_MONOMER or MetaCyc_GCZN_8158_MONOMER or MetaCyc_GCZN_8903_MONOMER | -
MNXR1991_i: Oleoyl-CoA hydrolase | H2O + oleoyl-CoA(4-) <=> H(+) + CoA + oleate | intracellular | 3.1.2.-, 3.1.2.2, 3.1.2.20 | AMED_2470 or AMED_3829 or AMED_3844 | -
MNXR36453_i: R07762 | CO(2) + 3-Oxostearoyl-[acp] + holo-[acyl-carrier protein] <=> carboxyacetyl-[acyl-carrier protein] + palmitoyl-[acyl-carrier protein] | intracellular | 2.3.1.179, 2.3.1.199, 2.3.1.41 | AMED_2099 or AMED_3498 or AMED_4044 | -
MNXR192_i: R07763 | H(+) + 3-Oxostearoyl-[acp] + NADPH <=> 3-Hydroxyoctadecanoyl-[acp] + NADP(+) | intracellular | 1.1.1.100 | AMED_0211 or AMED_1330 or AMED_2359 or AMED_2424 or AMED_3006 or AMED_3143 or AMED_3383 or AMED_4042 or AMED_4941 or AMED_5338 or AMED_5426 or AMED_5430 or AMED_5703 or AMED_7462 or AMED_8228 or AMED_9233 | -
MNXR60504_i: R07759 | H(+) + 3-oxooctadecanoyl-CoA(4-) + NADPH <=> 3-hydroxyoctadecanoyl-CoA(4-) + NADP(+) | intracellular | 1.1.1.-, 1.1.1.211, 1.1.1.330 | AMED_0211 or AMED_1330 or AMED_2359 or AMED_2424 or AMED_3006 or AMED_3143 or AMED_3383 or AMED_4042 or AMED_4941 or AMED_5338 or AMED_5426 or AMED_5430 or AMED_5703 or AMED_7462 or AMED_8228 or AMED_9233 | -
MNXR55317_i: R07760 | H2O + trans-2-octadecenoyl-CoA(4-) <=> 3-hydroxyoctadecanoyl-CoA(4-) | intracellular | 4.2.1.-, 4.2.1.134, 4.2.1.17, 4.2.1.74 | - | -
MNXR60587_i: R07950 | FAD + (6Z,9Z,12Z,15Z,18Z)-Tetracosapentaenoyl-CoA <=> FADH2 + (2E,6Z,9Z,12Z,15Z,18Z)-Tetracosahexa-2,6,9,12,15,18-enoyl-CoA | intracellular | 1.3.3.6 | AMED_8080 | -
MNXR44311_i: R07951 | H2O + (2E,6Z,9Z,12Z,15Z,18Z)-Tetracosahexa-2,6,9,12,15,18-enoyl-CoA <=> (6Z,9Z,12Z,15Z,18Z)-3-Hydroxytetracosapenta-6,9,12,15,18-enoyl-CoA | intracellular | 4.2.1.- | AMED_7893 | -
MNXR1990_i: Stearoyl-CoA hydrolase | H2O + stearoyl-CoA(4-) <=> H(+) + CoA + stearate | intracellular | 3.1.2.2, 3.1.2.20 | AMED_2470 or AMED_3829 or AMED_3844 | -
MNXR1988_i: Palmitoyl-CoA hydrolase | H2O + palmitoyl-CoA <=> H(+) + palmitate + CoA | intracellular | 3.1.2.2, 3.1.2.22 | AMED_2470 or AMED_3829 or AMED_3844 or AMED_0476 or AMED_0996 or AMED_2445 or AMED_3133 or AMED_6472 or AMED_7682 | -
MNXR60578_i: R07934 | FAD + (6Z,9Z,12Z,15Z,18Z,21Z)-Tetracosahexaenoyl-CoA <=> FADH2 + (2E,6Z,9Z,12Z,15Z,18Z,21Z)-Tetracosahepta-2,6,9,12,15,18,21-enoyl- CoA | intracellular | 1.3.3.6 | AMED_8080 | -
MNXR44302_i: R07935 | H2O + (2E,6Z,9Z,12Z,15Z,18Z,21Z)-Tetracosahepta-2,6,9,12,15,18,21-enoyl- CoA <=> (6Z,9Z,12Z,15Z,18Z,21Z)-3-Hydroxytetracosahexa-6,9,12,15,18,21- enoyl-CoA | intracellular | 4.2.1.-, 4.2.1.74 | AMED_7893 | -

Genes: AMED_4117, AMED_2823, AMED_4516, AMED_5583, AMED_5584, AMED_8232, AMED_4940, AMED_2099, AMED_3498, AMED_4044, AMED_0211, AMED_1330, AMED_2359, AMED_2424, AMED_3006, AMED_3143, AMED_3383, AMED_4042, AMED_4941, AMED_5338, AMED_5426, AMED_5430, AMED_5703, AMED_7462, AMED_8228, AMED_9233, AMED_7893, AMED_8080, AMED_2470, AMED_3829, AMED_3844, AMED_0476, AMED_0996, AMED_2445, AMED_3133, AMED_6472, AMED_7682, MetaCyc_GCZN_2090_MONOMER, MetaCyc_GCZN_2818_MONOMER, MetaCyc_GCZN_4097_MONOMER, MetaCyc_GCZN_4489_MONOMER, MetaCyc_GCZN_5546_MONOMER, MetaCyc_GCZN_5547_MONOMER, MetaCyc_GCZN_8158_MONOMER, MetaCyc_GCZN_8903_MONOMER